Cardiolipin Biosynthesis CL(18:4(6Z,9Z,12Z,15Z)/20:2(11Z,14Z)/20:5(5Z,8Z,11Z,14Z,17Z)/16:1(9Z)) (SMP0329529)

Organism: Mus musculus
Category: Metabolite Pathway / Metabolic

Summary
Cardiolipin (CL) is an important component of the inner mitochondrial membrane where it constitutes about 20% of the total lipid composition. It is essential for the optimal function of numerous enzymes that are involved in mitochondrial energy metabolism (Wikipedia). Cardiolipin biosynthesis occurs mainly in the mitochondria, but there also exists an alternative synthesis route for CDP-diacylglycerol that takes place in the endoplasmic reticulum. This second route may supplement this pathway. All membrane-localized enzymes are coloured dark green in the image. First, dihydroxyacetone phosphate (or glycerone phosphate) from glycolysis is used by the cytosolic enzyme glycerol-3-phosphate dehydrogenase [NAD(+)] to synthesize sn-glycerol 3-phosphate. Second, the mitochondrial outer membrane enzyme glycerol-3-phosphate acyltransferase esterifies an acyl-group to the sn-1 position of sn-glycerol 3-phosphate to form 1-acyl-sn-glycerol 3-phosphate (lysophosphatidic acid or LPA). Third, the enzyme 1-acyl-sn-glycerol-3-phosphate acyltransferase converts LPA into phosphatidic acid (PA or 1,2-diacyl-sn-glycerol 3-phosphate) by esterifying an acyl-group to the sn-2 position of the glycerol backbone. PA is then transferred to the inner mitochondrial membrane to continue cardiolipin synthesis. Fourth, magnesium-dependent phosphatidate cytidylyltransferase catalyzes the conversion of PA into CDP-diacylglycerol. Fifth, CDP-diacylglycerol--glycerol-3-phosphate 3-phosphatidyltransferase synthesizes phosphatidylglycerophosphate (PGP). Sixth, phosphatidylglycerophosphatase and protein-tyrosine phosphatase dephosphorylates PGP to form phosphatidylglycerol (PG). Last, cardiolipin synthase catalyzes the synthesis of cardiolipin by transferring a phosphatidyl group from a second CDP-diacylglycerol to PG. It requires a divalent metal cation cofactor.

References
PMID 3027100, PMID 3755721, PMID 3015943, PMID 1721057, PMID 16682971, PMID 16141072